A KEGG organism pathway
Organism: Talaromyces rugulosus (Eukaryotes > Fungi > Ascomycetes > Eurotiomycetes)
Genes are placed on KEGG's reference pathway by orthology. The organism may not use every step.

## Reaction sequence 1
1. Nitrate => Nitrite. Nitrite + NAD+ + H2O <=> Nitrate + NADH + H+ (R00794, EC 1.7.1.1, 1.7.1.2). Catalysed by nitrate reductase (NAD(P)H): TRUGW13939_05030, TRUGW13939_09494. Alternatively: Nitrite + NADP+ + H2O <=> Nitrate + NADPH + H+ (R00796, EC 1.7.1.2, 1.7.1.3). Catalysed by nitrate reductase (NAD(P)H): TRUGW13939_05030, TRUGW13939_09494.
2. Nitrite => Ammonia. Ammonia + 3 NAD+ + 2 H2O <=> Nitrite + 3 NADH + 3 H+ (R00787, EC 1.7.1.4). Catalysed by nitrite reductase (NAD(P)H): TRUGW13939_09493. Alternatively: Ammonia + 3 NADP+ + 2 H2O <=> Nitrite + 3 NADPH + 3 H+ (R00789, EC 1.7.1.4). Catalysed by nitrite reductase (NAD(P)H): TRUGW13939_09493.

The pathway described above: Nitrogen cycle - Talaromyces rugulosus
KEGG pathway trg01310
Class: Pathway map

## Modules complete in this genome
Assimilatory nitrate reduction, nitrate => ammonia (M00531)
